Pentose phosphate pathway in [Bacillus] selenitireducens MLS10
Subsystem of KBase model GCF_000093085.1, a genome-scale metabolic model of [Bacillus] selenitireducens MLS10. It holds 13 reactions and 13 genes.
The model file names no subsystems; reactions are grouped by the subsystem or pathway that their identifiers have in BiGG, VMH, KEGG or MetaCyc, so a group may be only a fragment of its pathway.

- ATP + D-Ribose <=> ADP + H+ + ribose-5-phosphate in the cytosol. ATP:D-ribose 5-phosphotransferase (EC 2.7.1.15), encoded by BSEL_RS04620 and BSEL_RS04695.
- ribose-5-phosphate <=> D-Ribulose5-phosphate in the cytosol. D-ribose-5-phosphate aldose-ketose-isomerase (EC 5.3.1.6), encoded by BSEL_RS16025.
- D-Ribulose5-phosphate <=> D-Xylulose5-phosphate in the cytosol. D-Ribulose-5-phosphate 3-epimerase (EC 5.1.3.1), encoded by BSEL_RS08705.
- Glyceraldehyde3-phosphate + Sedoheptulose7-phosphate <=> ribose-5-phosphate + D-Xylulose5-phosphate in the cytosol. Sedoheptulose-7-phosphate:D-glyceraldehyde-3-phosphate glycolaldehyde transferase (EC 2.2.1.1), encoded by BSEL_RS09410.
- ATP + ribose-5-phosphate <=> AMP + H+ + PRPP in the cytosol. ATP:D-ribose-5-phosphate diphosphotransferase (EC 2.7.6.1), encoded by BSEL_RS00290 and BSEL_RS10180.
- Ribose 1-phosphate <=> ribose-5-phosphate in the cytosol. D-Ribose 1,5-phosphomutase (EC 5.4.2.2, 5.4.2.7), encoded by BSEL_RS11195.
- ATP + 2-keto-3-deoxygluconate <=> ADP + H+ + 2-Keto-3-deoxy-6-phosphogluconate in the cytosol. ATP:2-dehydro-3-deoxy-D-gluconate 6-phosphotransferase (EC 2.7.1.178, 2.7.1.45), encoded by BSEL_RS02425.
- 2-Keto-3-deoxy-6-phosphogluconate <=> Pyruvate + Glyceraldehyde3-phosphate in the cytosol. 2-dehydro-3-deoxy-D-gluconate-6-phosphate D-glyceraldehyde-3-phosphate-lyase (EC 4.1.2.-, 4.1.2.14), encoded by BSEL_RS02420.
- Glyceraldehyde3-phosphate + Sedoheptulose7-phosphate <=> D-fructose-6-phosphate + D-Erythrose4-phosphate in the cytosol. sedoheptulose-7-phosphate:D-glyceraldehyde-3-phosphate glyceronetransferase (EC 2.2.1.2), encoded by BSEL_RS16085.
- deoxyribose-5-phosphate <=> Acetaldehyde + Glyceraldehyde3-phosphate in the cytosol. 2-deoxy-D-ribose-5-phosphate acetaldehyde-lyase (D-glyceraldehyde-3-phosphate-forming) (EC 4.1.2.4), encoded by BSEL_RS03945.
- deoxyribose-1-phosphate <=> deoxyribose-5-phosphate in the cytosol. 2-Deoxy-D-ribose 1-phosphate 1,5-phosphomutase (EC 5.4.2.7), encoded by BSEL_RS11195.
- ADP + H+ + deoxyribose-5-phosphate <=> ATP + Thyminose in the cytosol. Deoxyribokinase (EC 2.7.1.15), encoded by BSEL_RS04620 and BSEL_RS04695.
- H2O + Gluconolactone => H+ + GLCN in the cytosol. D-Glucono-1,5-lactone lactonohydrolase (EC 3.1.1.17), encoded by BSEL_RS02715.

Genes: BSEL_RS02420, BSEL_RS16025, BSEL_RS04620, BSEL_RS04695, BSEL_RS02425, BSEL_RS08705, BSEL_RS16085, BSEL_RS11195, BSEL_RS03945, BSEL_RS00290, BSEL_RS10180, BSEL_RS09410, BSEL_RS02715